# Metabolic pathways - Brevibacillus sp. 7WMA2 (part 1 of 7)
KEGG pathway brw01100
Organism: Brevibacillus sp. 7WMA2 (Prokaryotes > Bacteria > Bacilli > Brevibacillus)
Genes are placed on KEGG's reference pathway by orthology. The organism may not use every step.
Class: Pathway map

[Fatty acid biosynthesis, elongation (module M00083, complete in this genome)]
1) Acetyl-[acyl-carrier protein] + Malonyl-[acyl-carrier protein] <=> Acetoacetyl-[acp]. Acetyl-[acyl-carrier protein] + Malonyl-[acyl-carrier protein] <=> Acetoacetyl-[acp] + CO2 + Acyl-carrier protein (R04355, EC 2.3.1.179). Catalysed by 3-oxoacyl-[acyl-carrier-protein] synthase II: GOP56_03990, fabF (GOP56_08825), fabF (GOP56_15950), GOP56_18875.
2) Acetoacetyl-[acp] <=> (3R)-3-Hydroxybutanoyl-[acyl-carrier protein]. (3R)-3-Hydroxybutanoyl-[acyl-carrier protein] + NADP+ <=> Acetoacetyl-[acp] + NADPH + H+ (R04533, EC 1.1.1.100). Catalysed by 3-oxoacyl-[acyl-carrier protein] reductase: fabG (GOP56_05790), GOP56_08235, fabG (GOP56_08835), fabG (GOP56_18715).
3) (3R)-3-Hydroxybutanoyl-[acyl-carrier protein] <=> But-2-enoyl-[acyl-carrier protein]. (3R)-3-Hydroxybutanoyl-[acyl-carrier protein] <=> But-2-enoyl-[acyl-carrier protein] + H2O (R04428, EC 4.2.1.59). Catalysed by 3-hydroxyacyl-[acyl-carrier-protein] dehydratase: fabZ (GOP56_04475), fabZ (GOP56_14590).
4) But-2-enoyl-[acyl-carrier protein] <=> Butyryl-[acp]. Butyryl-[acp] + NAD+ <=> But-2-enoyl-[acyl-carrier protein] + NADH + H+ (R04429, EC 1.3.1.9). Catalysed by enoyl-[acyl-carrier protein] reductase I: fabI (GOP56_11480). Alternatively: Butyryl-[acp] + NADP+ <=> But-2-enoyl-[acyl-carrier protein] + NADPH + H+ (R04430, EC 1.3.1.10, 1.3.1.104). Catalysed by enoyl-[acyl-carrier protein] reductase I: fabI; enoyl-[acyl-carrier protein] reductase III: fabL (GOP56_19540).
5) Butyryl-[acp] + Malonyl-[acyl-carrier protein] <=> 3-Oxohexanoyl-[acp]. Butyryl-[acp] + Malonyl-[acyl-carrier protein] <=> 3-Oxohexanoyl-[acp] + CO2 + Acyl-carrier protein (R04952, EC 2.3.1.179). Catalysed by 3-oxoacyl-[acyl-carrier-protein] synthase II: GOP56_03990, fabF, GOP56_18875.
6) 3-Oxohexanoyl-[acp] <=> (3R)-3-Hydroxyhexanoyl-[acyl-carrier protein]. (3R)-3-Hydroxyhexanoyl-[acyl-carrier protein] + NADP+ <=> 3-Oxohexanoyl-[acp] + NADPH + H+ (R04953, EC 1.1.1.100). Catalysed by 3-oxoacyl-[acyl-carrier protein] reductase: fabG, GOP56_08235.
7) (3R)-3-Hydroxyhexanoyl-[acyl-carrier protein] <=> trans-Hex-2-enoyl-[acp]. (3R)-3-Hydroxyhexanoyl-[acyl-carrier protein] <=> trans-Hex-2-enoyl-[acp] + H2O (R04954, EC 4.2.1.59). Catalysed by 3-hydroxyacyl-[acyl-carrier-protein] dehydratase: fabZ.
8) trans-Hex-2-enoyl-[acp] <=> Hexanoyl-[acp]. Hexanoyl-[acp] + NAD+ <=> trans-Hex-2-enoyl-[acp] + NADH + H+ (R04955, EC 1.3.1.9). Catalysed by enoyl-[acyl-carrier protein] reductase I: fabI. Alternatively: Hexanoyl-[acp] + NADP+ <=> trans-Hex-2-enoyl-[acp] + NADPH + H+ (R04956, EC 1.3.1.10, 1.3.1.104). Catalysed by enoyl-[acyl-carrier protein] reductase I: fabI; enoyl-[acyl-carrier protein] reductase III: fabL.
9) Hexanoyl-[acp] + Malonyl-[acyl-carrier protein] <=> 3-Oxooctanoyl-[acp]. Hexanoyl-[acp] + Malonyl-[acyl-carrier protein] <=> 3-Oxooctanoyl-[acp] + CO2 + Acyl-carrier protein (R04957, EC 2.3.1.179). Catalysed by 3-oxoacyl-[acyl-carrier-protein] synthase II: GOP56_03990, fabF, GOP56_18875.
10) 3-Oxooctanoyl-[acp] <=> (3R)-3-Hydroxyoctanoyl-[acyl-carrier protein]. (3R)-3-Hydroxyoctanoyl-[acyl-carrier protein] + NADP+ <=> 3-Oxooctanoyl-[acp] + NADPH + H+ (R04536, EC 1.1.1.100). Catalysed by 3-oxoacyl-[acyl-carrier protein] reductase: fabG, GOP56_08235.
11) (3R)-3-Hydroxyoctanoyl-[acyl-carrier protein] <=> trans-Oct-2-enoyl-[acp]. (3R)-3-Hydroxyoctanoyl-[acyl-carrier protein] <=> trans-Oct-2-enoyl-[acp] + H2O (R04537, EC 4.2.1.59). Catalysed by 3-hydroxyacyl-[acyl-carrier-protein] dehydratase: fabZ.
12) trans-Oct-2-enoyl-[acp] <=> Octanoyl-[acp]. Octanoyl-[acp] + NAD+ <=> trans-Oct-2-enoyl-[acp] + NADH + H+ (R04958, EC 1.3.1.9). Catalysed by enoyl-[acyl-carrier protein] reductase I: fabI. Alternatively: Octanoyl-[acp] + NADP+ <=> trans-Oct-2-enoyl-[acp] + NADPH + H+ (R04959, EC 1.3.1.10, 1.3.1.104). Catalysed by enoyl-[acyl-carrier protein] reductase I: fabI; enoyl-[acyl-carrier protein] reductase III: fabL.
13) Octanoyl-[acp] + Malonyl-[acyl-carrier protein] <=> 3-Oxodecanoyl-[acp]. Octanoyl-[acp] + Malonyl-[acyl-carrier protein] <=> 3-Oxodecanoyl-[acp] + CO2 + Acyl-carrier protein (R04960, EC 2.3.1.179). Catalysed by 3-oxoacyl-[acyl-carrier-protein] synthase II: GOP56_03990, fabF, GOP56_18875.
14) 3-Oxodecanoyl-[acp] <=> (3R)-3-Hydroxydecanoyl-[acyl-carrier protein]. (3R)-3-Hydroxydecanoyl-[acyl-carrier protein] + NADP+ <=> 3-Oxodecanoyl-[acp] + NADPH (R04534, EC 1.1.1.100). Catalysed by 3-oxoacyl-[acyl-carrier protein] reductase: fabG, GOP56_08235.
15) (3R)-3-Hydroxydecanoyl-[acyl-carrier protein] <=> trans-Dec-2-enoyl-[acp]. (3R)-3-Hydroxydecanoyl-[acyl-carrier protein] <=> trans-Dec-2-enoyl-[acp] + H2O (R04535, EC 4.2.1.59). Catalysed by 3-hydroxyacyl-[acyl-carrier-protein] dehydratase: fabZ.
16) trans-Dec-2-enoyl-[acp] <=> Decanoyl-[acp]. Decanoyl-[acp] + NAD+ <=> trans-Dec-2-enoyl-[acp] + NADH + H+ (R04961, EC 1.3.1.9). Catalysed by enoyl-[acyl-carrier protein] reductase I: fabI. Alternatively: Decanoyl-[acp] + NADP+ <=> trans-Dec-2-enoyl-[acp] + NADPH + H+ (R04962, EC 1.3.1.10, 1.3.1.104). Catalysed by enoyl-[acyl-carrier protein] reductase I: fabI; enoyl-[acyl-carrier protein] reductase III: fabL.
17) Decanoyl-[acp] + Malonyl-[acyl-carrier protein] <=> 3-Oxododecanoyl-[acp]. Decanoyl-[acp] + Malonyl-[acyl-carrier protein] <=> 3-Oxododecanoyl-[acp] + CO2 + Acyl-carrier protein (R04963, EC 2.3.1.179). Catalysed by 3-oxoacyl-[acyl-carrier-protein] synthase II: GOP56_03990, fabF, GOP56_18875.
18) 3-Oxododecanoyl-[acp] <=> (3R)-3-Hydroxydodecanoyl-[acyl-carrier protein]. (3R)-3-Hydroxydodecanoyl-[acyl-carrier protein] + NADP+ <=> 3-Oxododecanoyl-[acp] + NADPH + H+ (R04964, EC 1.1.1.100). Catalysed by 3-oxoacyl-[acyl-carrier protein] reductase: fabG, GOP56_08235.
19) (3R)-3-Hydroxydodecanoyl-[acyl-carrier protein] <=> trans-Dodec-2-enoyl-[acp]. (3R)-3-Hydroxydodecanoyl-[acyl-carrier protein] <=> trans-Dodec-2-enoyl-[acp] + H2O (R04965, EC 4.2.1.59). Catalysed by 3-hydroxyacyl-[acyl-carrier-protein] dehydratase: fabZ.
20) trans-Dodec-2-enoyl-[acp] <=> Dodecanoyl-[acyl-carrier protein]. Dodecanoyl-[acyl-carrier protein] + NAD+ <=> trans-Dodec-2-enoyl-[acp] + NADH + H+ (R04724, EC 1.3.1.9). Catalysed by enoyl-[acyl-carrier protein] reductase I: fabI. Alternatively: Dodecanoyl-[acyl-carrier protein] + NADP+ <=> trans-Dodec-2-enoyl-[acp] + NADPH + H+ (R04725, EC 1.3.1.10, 1.3.1.104). Catalysed by enoyl-[acyl-carrier protein] reductase I: fabI; enoyl-[acyl-carrier protein] reductase III: fabL.
21) Dodecanoyl-[acyl-carrier protein] + Malonyl-[acyl-carrier protein] <=> 3-Oxotetradecanoyl-[acp]. Dodecanoyl-[acyl-carrier protein] + Malonyl-[acyl-carrier protein] <=> 3-Oxotetradecanoyl-[acp] + CO2 + Acyl-carrier protein (R04726, EC 2.3.1.179). Catalysed by 3-oxoacyl-[acyl-carrier-protein] synthase II: GOP56_03990, fabF, GOP56_18875.
22) 3-Oxotetradecanoyl-[acp] <=> (3R)-3-Hydroxytetradecanoyl-[acyl-carrier protein]. (3R)-3-Hydroxytetradecanoyl-[acyl-carrier protein] + NADP+ <=> 3-Oxotetradecanoyl-[acp] + NADPH + H+ (R04566, EC 1.1.1.100). Catalysed by 3-oxoacyl-[acyl-carrier protein] reductase: fabG, GOP56_08235.
23) (3R)-3-Hydroxytetradecanoyl-[acyl-carrier protein] <=> trans-Tetradec-2-enoyl-[acp]. (3R)-3-Hydroxytetradecanoyl-[acyl-carrier protein] <=> trans-Tetradec-2-enoyl-[acp] + H2O (R04568, EC 4.2.1.59). Catalysed by 3-hydroxyacyl-[acyl-carrier-protein] dehydratase: fabZ.
24) trans-Tetradec-2-enoyl-[acp] <=> Tetradecanoyl-[acp]. Tetradecanoyl-[acp] + NAD+ <=> trans-Tetradec-2-enoyl-[acp] + NADH + H+ (R04966, EC 1.3.1.9). Catalysed by enoyl-[acyl-carrier protein] reductase I: fabI. Alternatively: Tetradecanoyl-[acp] + NADP+ <=> trans-Tetradec-2-enoyl-[acp] + NADPH + H+ (R04967, EC 1.3.1.10, 1.3.1.104). Catalysed by enoyl-[acyl-carrier protein] reductase I: fabI; enoyl-[acyl-carrier protein] reductase III: fabL.
25) Tetradecanoyl-[acp] + Malonyl-[acyl-carrier protein] <=> 3-Oxohexadecanoyl-[acp]. Tetradecanoyl-[acp] + Malonyl-[acyl-carrier protein] <=> 3-Oxohexadecanoyl-[acp] + CO2 + Acyl-carrier protein (R04968, EC 2.3.1.179). Catalysed by 3-oxoacyl-[acyl-carrier-protein] synthase II: GOP56_03990, fabF, GOP56_18875.
26) 3-Oxohexadecanoyl-[acp] <=> (3R)-3-Hydroxypalmitoyl-[acyl-carrier protein]. (3R)-3-Hydroxypalmitoyl-[acyl-carrier protein] + NADP+ <=> 3-Oxohexadecanoyl-[acp] + NADPH + H+ (R04543, EC 1.1.1.100). Catalysed by 3-oxoacyl-[acyl-carrier protein] reductase: fabG, GOP56_08235.
27) (3R)-3-Hydroxypalmitoyl-[acyl-carrier protein] <=> trans-Hexadec-2-enoyl-[acp]. (3R)-3-Hydroxypalmitoyl-[acyl-carrier protein] <=> trans-Hexadec-2-enoyl-[acp] + H2O (R04544, EC 4.2.1.59). Catalysed by 3-hydroxyacyl-[acyl-carrier-protein] dehydratase: fabZ.
28) trans-Hexadec-2-enoyl-[acp] <=> Hexadecanoyl-[acp]. Hexadecanoyl-[acp] + NAD+ <=> trans-Hexadec-2-enoyl-[acp] + NADH + H+ (R04969, EC 1.3.1.9). Catalysed by enoyl-[acyl-carrier protein] reductase I: fabI. Alternatively: Hexadecanoyl-[acp] + NADP+ <=> trans-Hexadec-2-enoyl-[acp] + NADPH + H+ (R04970, EC 1.3.1.10, 1.3.1.104). Catalysed by enoyl-[acyl-carrier protein] reductase I: fabI; enoyl-[acyl-carrier protein] reductase III: fabL.

[Citrate cycle (TCA cycle, Krebs cycle) (module M00009, complete in this genome)]
1) Acetyl-CoA + Oxaloacetate <=> Citrate. Citrate + CoA <=> Acetyl-CoA + H2O + Oxaloacetate (R00351, EC 2.3.3.1, 2.3.3.5). Catalysed by citrate synthase: mmgD (GOP56_17330), GOP56_17895; 2-methylcitrate synthase: citZ (GOP56_20555).
2) Citrate <=> Isocitrate. Citrate <=> cis-Aconitate + H2O (R01325, EC 4.2.1.3). Catalysed by aconitate hydratase A / 2-methylisocitrate dehydratase: acnA (GOP56_12345). Then: Isocitrate <=> cis-Aconitate + H2O (R01900, EC 4.2.1.3). Catalysed by aconitate hydratase A / 2-methylisocitrate dehydratase: acnA. Alternatively: Citrate <=> Isocitrate (R01324, EC 4.2.1.3). Catalysed by aconitate hydratase A / 2-methylisocitrate dehydratase: acnA.
3) Isocitrate <=> 2-Oxoglutarate. Isocitrate + NADP+ <=> Oxalosuccinate + NADPH + H+ (R01899, EC 1.1.1.42). Catalysed by isocitrate dehydrogenase: icd (GOP56_20560). Then: Oxalosuccinate <=> 2-Oxoglutarate + CO2 (R00268, EC 1.1.1.42). Catalysed by isocitrate dehydrogenase: icd. Alternatively: Isocitrate + NADP+ <=> 2-Oxoglutarate + CO2 + NADPH + H+ (R00267, EC 1.1.1.42). Catalysed by isocitrate dehydrogenase: icd.
4) 2-Oxoglutarate + Enzyme N6-(lipoyl)lysine => [Dihydrolipoyllysine-residue succinyltransferase] S-succinyldihydrolipoyllysine. 2-Oxoglutarate + Thiamin diphosphate <=> 3-Carboxy-1-hydroxypropyl-ThPP + CO2 (R00621, EC 1.2.4.2). Catalysed by 2-oxoglutarate dehydrogenase E1 component: GOP56_05865. Then: 3-Carboxy-1-hydroxypropyl-ThPP + Enzyme N6-(lipoyl)lysine <=> [Dihydrolipoyllysine-residue succinyltransferase] S-succinyldihydrolipoyllysine + Thiamin diphosphate (R03316, EC 1.2.4.2). Catalysed by 2-oxoglutarate dehydrogenase E1 component: GOP56_05865. Alternatively: 2-Oxoglutarate + Enzyme N6-(lipoyl)lysine <=> [Dihydrolipoyllysine-residue succinyltransferase] S-succinyldihydrolipoyllysine + CO2 (R01700, EC 1.2.4.2). Catalysed by 2-oxoglutarate dehydrogenase E1 component: GOP56_05865.
5) [Dihydrolipoyllysine-residue succinyltransferase] S-succinyldihydrolipoyllysine => Succinyl-CoA + Enzyme N6-(dihydrolipoyl)lysine. Succinyl-CoA + Enzyme N6-(dihydrolipoyl)lysine <=> CoA + [Dihydrolipoyllysine-residue succinyltransferase] S-succinyldihydrolipoyllysine (R02570, EC 2.3.1.61). Catalysed by 2-oxoglutarate dehydrogenase E2 component (dihydrolipoamide succinyltransferase): odhB (GOP56_05860).
6) Enzyme N6-(dihydrolipoyl)lysine <=> Enzyme N6-(lipoyl)lysine. Enzyme N6-(dihydrolipoyl)lysine + NAD+ <=> Enzyme N6-(lipoyl)lysine + NADH + H+ (R07618, EC 1.8.1.4). Catalysed by dihydrolipoyl dehydrogenase: lpdA (GOP56_01715), lpdA (GOP56_02400), lpdA (GOP56_07045).
- Alternative to steps 4-5: 2-Oxoglutarate <=> Succinyl-CoA. 2 Reduced ferredoxin + Succinyl-CoA + CO2 + 2 H+ <=> 2 Oxidized ferredoxin + 2-Oxoglutarate + CoA (R01197, EC 1.2.7.11, 1.2.7.3). Catalysed by 2-oxoglutarate/2-oxoacid ferredoxin oxidoreductase subunit alpha: GOP56_08170; 2-oxoglutarate/2-oxoacid ferredoxin oxidoreductase subunit beta: GOP56_08165.
7) Succinyl-CoA <=> Succinate. ATP + Succinate + CoA <=> ADP + Orthophosphate + Succinyl-CoA (R00405, EC 6.2.1.5). Catalysed by succinyl-CoA synthetase alpha subunit: sucD (GOP56_05850), sucD (GOP56_08700); succinyl-CoA synthetase beta subunit: sucC (GOP56_05855), sucC (GOP56_08705).
8) Succinate <=> Fumarate. Quinone + Succinate <=> Hydroquinone + Fumarate (R02164, EC 1.3.5.1). Catalysed by succinate dehydrogenase flavoprotein subunit: sdhA (GOP56_21735); succinate dehydrogenase iron-sulfur subunit: sdhB (GOP56_21740); succinate dehydrogenase cytochrome b subunit: GOP56_21730.
9) Fumarate <=> (S)-Malate. (S)-Malate <=> Fumarate + H2O (R01082, EC 4.2.1.2). Catalysed by fumarate hydratase, class I: GOP56_00365.
10) (S)-Malate <=> Oxaloacetate. (S)-Malate + NAD+ <=> Oxaloacetate + NADH + H+ (R00342, EC 1.1.1.37). Catalysed by malate dehydrogenase: mdh (GOP56_20565). Alternatively: (S)-Malate + Quinone <=> Oxaloacetate + Hydroquinone (R00361, EC 1.1.5.4). Catalysed by malate dehydrogenase (quinone): GOP56_15685.

[Valine/isoleucine biosynthesis, pyruvate => valine / 2-oxobutanoate => isoleucine (module M00019, complete in this genome)]
1) Pyruvate <=> (S)-2-Acetolactate. (S)-2-Acetolactate + CO2 <=> 2 Pyruvate (R00226, EC 2.2.1.6). Catalysed by acetolactate synthase I/II/III large subunit: GOP56_18915, ilvB (GOP56_21435); acetolactate synthase I/III small subunit: ilvN (GOP56_21440).
2) (S)-2-Acetolactate <=> 3-Hydroxy-3-methyl-2-oxobutanoic acid (R05071, EC 1.1.1.86). Catalysed by ketol-acid reductoisomerase: ilvC (GOP56_21445).
3) 3-Hydroxy-3-methyl-2-oxobutanoic acid => (R)-2,3-Dihydroxy-3-methylbutanoate. (R)-2,3-Dihydroxy-3-methylbutanoate + NADP+ <=> 3-Hydroxy-3-methyl-2-oxobutanoic acid + NADPH + H+ (R04440, EC 1.1.1.86). Catalysed by ketol-acid reductoisomerase: ilvC.
- Alternative to steps 2-3: (S)-2-Acetolactate => (R)-2,3-Dihydroxy-3-methylbutanoate. (R)-2,3-Dihydroxy-3-methylbutanoate + NADP+ <=> (S)-2-Acetolactate + NADPH + H+ (R04439, EC 1.1.1.86). Catalysed by ketol-acid reductoisomerase: ilvC.
4) (R)-2,3-Dihydroxy-3-methylbutanoate <=> 3-Methyl-2-oxobutanoic acid. (R)-2,3-Dihydroxy-3-methylbutanoate <=> 3-Methyl-2-oxobutanoic acid + H2O (R04441, EC 4.2.1.9). Catalysed by dihydroxy-acid dehydratase: ilvD (GOP56_12405).
5) 3-Methyl-2-oxobutanoic acid <=> L-Valine. L-Valine + 2-Oxoglutarate <=> 3-Methyl-2-oxobutanoic acid + L-Glutamate (R01214, EC 2.6.1.42). Catalysed by branched-chain amino acid aminotransferase: ilvE (GOP56_22200).
6) New starting compound: 2-Oxobutanoate <=> (S)-2-Aceto-2-hydroxybutanoate. Pyruvate + 2-Oxobutanoate <=> (S)-2-Aceto-2-hydroxybutanoate + CO2 (R08648, EC 2.2.1.6). Catalysed by acetolactate synthase I/II/III large subunit: GOP56_18915, ilvB; acetolactate synthase I/III small subunit: ilvN.
7) (S)-2-Aceto-2-hydroxybutanoate <=> (R)-3-Hydroxy-3-methyl-2-oxopentanoate (R05069, EC 1.1.1.86). Catalysed by ketol-acid reductoisomerase: ilvC.
8) (R)-3-Hydroxy-3-methyl-2-oxopentanoate => (R)-2,3-Dihydroxy-3-methylpentanoate. (R)-2,3-Dihydroxy-3-methylpentanoate + NADP+ <=> (R)-3-Hydroxy-3-methyl-2-oxopentanoate + NADPH + H+ (R05068, EC 1.1.1.86). Catalysed by ketol-acid reductoisomerase: ilvC.
9) (R)-2,3-Dihydroxy-3-methylpentanoate <=> (S)-3-Methyl-2-oxopentanoic acid. (R)-2,3-Dihydroxy-3-methylpentanoate <=> (S)-3-Methyl-2-oxopentanoic acid + H2O (R05070, EC 4.2.1.9). Catalysed by dihydroxy-acid dehydratase: ilvD.
10) (S)-3-Methyl-2-oxopentanoic acid <=> L-Isoleucine. L-Isoleucine + 2-Oxoglutarate <=> (S)-3-Methyl-2-oxopentanoic acid + L-Glutamate (R02199, EC 2.6.1.42). Catalysed by branched-chain amino acid aminotransferase: ilvE.

[De novo purine biosynthesis, PRPP + glutamine => IMP (module M00048, complete in this genome)]
1) 5-Phospho-alpha-D-ribose 1-diphosphate + L-Glutamine <=> 5-Phosphoribosylamine. 5-Phosphoribosylamine + Diphosphate + L-Glutamate <=> L-Glutamine + 5-Phospho-alpha-D-ribose 1-diphosphate + H2O (R01072, EC 2.4.2.14). Catalysed by amidophosphoribosyltransferase: GOP56_18395.
2) 5-Phosphoribosylamine <=> 5'-Phosphoribosylglycinamide. ATP + 5-Phosphoribosylamine + Glycine <=> ADP + Orthophosphate + 5'-Phosphoribosylglycinamide (R04144, EC 6.3.4.13). Catalysed by phosphoribosylamine---glycine ligase: purD (GOP56_18435).
3) 5'-Phosphoribosylglycinamide <=> 5'-Phosphoribosyl-N-formylglycinamide. 10-Formyltetrahydrofolate + 5'-Phosphoribosylglycinamide <=> Tetrahydrofolate + 5'-Phosphoribosyl-N-formylglycinamide (R04325, EC 2.1.2.2). Catalysed by phosphoribosylglycinamide formyltransferase 1: purN (GOP56_18405), GOP56_19900.
4) 5'-Phosphoribosyl-N-formylglycinamide <=> 2-(Formamido)-N1-(5'-phosphoribosyl)acetamidine. ATP + 5'-Phosphoribosyl-N-formylglycinamide + L-Glutamine + H2O <=> ADP + Orthophosphate + 2-(Formamido)-N1-(5'-phosphoribosyl)acetamidine + L-Glutamate (R04463, EC 6.3.5.3). Catalysed by phosphoribosylformylglycinamidine synthase subunit PurS: purS (GOP56_18380); phosphoribosylformylglycinamidine synthase subunit PurQ / glutaminase: purQ (GOP56_18385); phosphoribosylformylglycinamidine synthase subunit PurL: purL (GOP56_18390).
5) 2-(Formamido)-N1-(5'-phosphoribosyl)acetamidine <=> Aminoimidazole ribotide. ATP + 2-(Formamido)-N1-(5'-phosphoribosyl)acetamidine <=> ADP + Orthophosphate + Aminoimidazole ribotide (R04208, EC 6.3.3.1). Catalysed by phosphoribosylformylglycinamidine cyclo-ligase: GOP56_18400.
6) Aminoimidazole ribotide <=> 5-Carboxyamino-1-(5-phospho-D-ribosyl)imidazole. ATP + Aminoimidazole ribotide + HCO3- <=> ADP + Orthophosphate + 5-Carboxyamino-1-(5-phospho-D-ribosyl)imidazole (R07404, EC 6.3.4.18). Catalysed by 5-(carboxyamino)imidazole ribonucleotide synthase: purK (GOP56_18355).
7) 5-Carboxyamino-1-(5-phospho-D-ribosyl)imidazole <=> 1-(5-Phospho-D-ribosyl)-5-amino-4-imidazolecarboxylate (R07405, EC 5.4.99.18). Catalysed by 5-(carboxyamino)imidazole ribonucleotide mutase: purE (GOP56_18350).
8) 1-(5-Phospho-D-ribosyl)-5-amino-4-imidazolecarboxylate <=> 1-(5'-Phosphoribosyl)-5-amino-4-(N-succinocarboxamide)-imidazole. ATP + 1-(5-Phospho-D-ribosyl)-5-amino-4-imidazolecarboxylate + L-Aspartate <=> ADP + Orthophosphate + 1-(5'-Phosphoribosyl)-5-amino-4-(N-succinocarboxamide)-imidazole (R04591, EC 6.3.2.6). Catalysed by phosphoribosylaminoimidazole-succinocarboxamide synthase: GOP56_18375.
9) 1-(5'-Phosphoribosyl)-5-amino-4-(N-succinocarboxamide)-imidazole <=> 1-(5'-Phosphoribosyl)-5-amino-4-imidazolecarboxamide. 1-(5'-Phosphoribosyl)-5-amino-4-(N-succinocarboxamide)-imidazole <=> Fumarate + 1-(5'-Phosphoribosyl)-5-amino-4-imidazolecarboxamide (R04559, EC 4.3.2.2). Catalysed by adenylosuccinate lyase: purB (GOP56_18360).
10) 1-(5'-Phosphoribosyl)-5-amino-4-imidazolecarboxamide <=> 1-(5'-Phosphoribosyl)-5-formamido-4-imidazolecarboxamide. 10-Formyltetrahydrofolate + 1-(5'-Phosphoribosyl)-5-amino-4-imidazolecarboxamide <=> Tetrahydrofolate + 1-(5'-Phosphoribosyl)-5-formamido-4-imidazolecarboxamide (R04560, EC 2.1.2.3). Catalysed by phosphoribosylaminoimidazolecarboxamide formyltransferase / IMP cyclohydrolase: purH (GOP56_18430).
11) 1-(5'-Phosphoribosyl)-5-formamido-4-imidazolecarboxamide <=> IMP. IMP + H2O <=> 1-(5'-Phosphoribosyl)-5-formamido-4-imidazolecarboxamide (R01127, EC 3.5.4.10). Catalysed by phosphoribosylaminoimidazolecarboxamide formyltransferase / IMP cyclohydrolase: purH.

[Methionine salvage pathway (module M00034, complete in this genome)]
1) L-Methionine <=> S-Adenosyl-L-methionine. Orthophosphate + Diphosphate + S-Adenosyl-L-methionine <=> ATP + L-Methionine + H2O (R00177, EC 2.5.1.6). Catalysed by S-adenosylmethionine synthetase: GOP56_14520.
2) S-Adenosyl-L-methionine <=> S-Adenosylmethioninamine. S-Adenosyl-L-methionine + H+ <=> S-Adenosylmethioninamine + CO2 (R00178, EC 4.1.1.50). Catalysed by S-adenosylmethionine decarboxylase: GOP56_09790.
3) S-Adenosylmethioninamine <=> 5'-Methylthioadenosine. S-Adenosylmethioninamine + Putrescine <=> 5'-Methylthioadenosine + Spermidine (R01920, EC 2.5.1.16). Catalysed by spermidine synthase: speE (GOP56_14970).
4) 5'-Methylthioadenosine <=> 5-Methylthio-D-ribose. 5'-Methylthioadenosine + H2O <=> Adenine + 5-Methylthio-D-ribose (R01401, EC 3.2.2.9). Catalysed by adenosylhomocysteine nucleosidase: GOP56_12205.
5) 5-Methylthio-D-ribose <=> S-Methyl-5-thio-D-ribose 1-phosphate. ATP + 5-Methylthio-D-ribose <=> ADP + S-Methyl-5-thio-D-ribose 1-phosphate (R04143, EC 2.7.1.100). Catalysed by 5-methylthioribose kinase: GOP56_13475.
- Alternative to steps 4-5: 5'-Methylthioadenosine <=> S-Methyl-5-thio-D-ribose 1-phosphate. 5'-Methylthioadenosine + Orthophosphate <=> Adenine + S-Methyl-5-thio-D-ribose 1-phosphate (R01402, EC 2.4.2.28). Catalysed by purine-nucleoside/S-methyl-5'-thioadenosine phosphorylase / adenosine deaminase: pgeF (GOP56_09465).
6) S-Methyl-5-thio-D-ribose 1-phosphate <=> S-Methyl-5-thio-D-ribulose 1-phosphate (R04420, EC 5.3.1.23). Catalysed by methylthioribose-1-phosphate isomerase: mtnA (GOP56_05555).
7) S-Methyl-5-thio-D-ribulose 1-phosphate <=> 2,3-Diketo-5-methylthiopentyl-1-phosphate. S-Methyl-5-thio-D-ribulose 1-phosphate <=> 2,3-Diketo-5-methylthiopentyl-1-phosphate + H2O (R07392, EC 4.2.1.109). Catalysed by methylthioribulose-1-phosphate dehydratase: GOP56_13495.
8) 2,3-Diketo-5-methylthiopentyl-1-phosphate <=> 2-Hydroxy-3-keto-5-methylthiopentenyl-1-phosphate (R07393, EC 5.3.2.5). Catalysed by 2,3-diketo-5-methylthiopentyl-1-phosphate enolase: GOP56_13485.
9) 2-Hydroxy-3-keto-5-methylthiopentenyl-1-phosphate <=> 1,2-Dihydroxy-5-(methylthio)pent-1-en-3-one. 2-Hydroxy-3-keto-5-methylthiopentenyl-1-phosphate + H2O <=> 1,2-Dihydroxy-5-(methylthio)pent-1-en-3-one + Orthophosphate (R07394, EC 3.1.3.87). Catalysed by 2-hydroxy-3-keto-5-methylthiopentenyl-1-phosphate phosphatase: GOP56_13490.
10) 1,2-Dihydroxy-5-(methylthio)pent-1-en-3-one <=> 4-Methylthio-2-oxobutanoic acid. 1,2-Dihydroxy-5-(methylthio)pent-1-en-3-one + Oxygen <=> 4-Methylthio-2-oxobutanoic acid + Formate (R07364, EC 1.13.11.54). Catalysed by 1,2-dihydroxy-3-keto-5-methylthiopentene dioxygenase: GOP56_13500.
11) 4-Methylthio-2-oxobutanoic acid => L-Methionine. L-Glutamine + 4-Methylthio-2-oxobutanoic acid <=> 2-Oxoglutaramate + L-Methionine (R12507, EC 2.6.1.117). Catalysed by L-glutamine---4-(methylsulfanyl)-2-oxobutanoate aminotransferase: GOP56_12295.

[Glycolysis (Embden-Meyerhof pathway), glucose => pyruvate (module M00001, complete in this genome)]
1) alpha-D-Glucose <=> alpha-D-Glucose 6-phosphate. ATP + alpha-D-Glucose <=> ADP + alpha-D-Glucose 6-phosphate (R01786, EC 2.7.1.2). Catalysed by glucokinase: GOP56_18635.
2) alpha-D-Glucose 6-phosphate <=> D-Fructose 6-phosphate (R13199, EC 5.3.1.9). Catalysed by glucose-6-phosphate isomerase: GOP56_19230.
3) D-Fructose 6-phosphate <=> D-Fructose 1,6-bisphosphate. ATP + D-Fructose 6-phosphate <=> ADP + D-Fructose 1,6-bisphosphate (R00756, EC 2.7.1.11). Catalysed by 6-phosphofructokinase 1: pfkA (GOP56_20530).
4) D-Fructose 1,6-bisphosphate <=> Glycerone phosphate + D-Glyceraldehyde 3-phosphate (R01068, EC 4.1.2.13). Catalysed by fructose-bisphosphate aldolase, class II: fba (GOP56_14885).
5) Glycerone phosphate <=> D-Glyceraldehyde 3-phosphate. D-Glyceraldehyde 3-phosphate <=> Glycerone phosphate (R01015, EC 5.3.1.1). Catalysed by triosephosphate isomerase (TIM): GOP56_14070.
6) D-Glyceraldehyde 3-phosphate <=> 3-Phospho-D-glyceroyl phosphate. D-Glyceraldehyde 3-phosphate + Orthophosphate + NAD+ <=> 3-Phospho-D-glyceroyl phosphate + NADH + H+ (R01061, EC 1.2.1.12, 1.2.1.59). Catalysed by glyceraldehyde 3-phosphate dehydrogenase (phosphorylating): gap (GOP56_14080); glyceraldehyde-3-phosphate dehydrogenase (NAD(P)+) (phosphorylating): GOP56_20620. Alternatively: D-Glyceraldehyde 3-phosphate + Orthophosphate + NADP+ <=> 3-Phospho-D-glyceroyl phosphate + NADPH + H+ (R01063, EC 1.2.1.59). Catalysed by glyceraldehyde-3-phosphate dehydrogenase (NAD(P)+) (phosphorylating): GOP56_20620.
7) 3-Phospho-D-glyceroyl phosphate <=> 3-Phospho-D-glycerate. ATP + 3-Phospho-D-glycerate <=> ADP + 3-Phospho-D-glyceroyl phosphate (R01512, EC 2.7.2.3). Catalysed by phosphoglycerate kinase: GOP56_14075.
8) 3-Phospho-D-glycerate <=> 2-Phospho-D-glycerate. 2-Phospho-D-glycerate <=> 3-Phospho-D-glycerate (R01518, EC 5.4.2.11, 5.4.2.12). Catalysed by 2,3-bisphosphoglycerate-dependent phosphoglycerate mutase: gpmA (GOP56_05680), GOP56_07115; 2,3-bisphosphoglycerate-independent phosphoglycerate mutase: GOP56_14065; 2,3-bisphosphoglycerate-dependent phosphoglycerate mutase: GOP56_12160.
9) 2-Phospho-D-glycerate <=> Phosphoenolpyruvate. 2-Phospho-D-glycerate <=> Phosphoenolpyruvate + H2O (R00658, EC 4.2.1.11). Catalysed by enolase 1/2/3: eno (GOP56_14060).
10) Phosphoenolpyruvate <=> Pyruvate. ATP + Pyruvate <=> ADP + Phosphoenolpyruvate (R00200, EC 2.7.1.40). Catalysed by pyruvate kinase: pyk (GOP56_20535).

[Methionine biosynthesis, aspartate => homoserine => methionine (module M00017, complete in this genome)]
1) L-Aspartate <=> 4-Phospho-L-aspartate. ATP + L-Aspartate <=> ADP + 4-Phospho-L-aspartate (R00480, EC 2.7.2.4). Catalysed by aspartate kinase: dapG (GOP56_08325), GOP56_15085, GOP56_21705.
2) 4-Phospho-L-aspartate <=> L-Aspartate 4-semialdehyde. L-Aspartate 4-semialdehyde + Orthophosphate + NADP+ <=> 4-Phospho-L-aspartate + NADPH + H+ (R02291, EC 1.2.1.11). Catalysed by aspartate-semialdehyde dehydrogenase: GOP56_08330.
3) L-Aspartate 4-semialdehyde <=> L-Homoserine. L-Homoserine + NAD+ <=> L-Aspartate 4-semialdehyde + NADH + H+ (R01773, EC 1.1.1.3). Catalysed by homoserine dehydrogenase: GOP56_22180. Alternatively: L-Homoserine + NADP+ <=> L-Aspartate 4-semialdehyde + NADPH + H+ (R01775, EC 1.1.1.3). Catalysed by homoserine dehydrogenase: GOP56_22180.
4) L-Homoserine <=> O-Succinyl-L-homoserine. Succinyl-CoA + L-Homoserine <=> CoA + O-Succinyl-L-homoserine (R01777, EC 2.3.1.46). Catalysed by homoserine O-acetyltransferase/O-succinyltransferase: GOP56_21715.
5) O-Succinyl-L-homoserine <=> L-Cystathionine. O-Succinyl-L-homoserine + L-Cysteine <=> L-Cystathionine + Succinate (R03260, EC 2.5.1.48). Catalysed by cystathionine gamma-synthase: GOP56_21405.
6) From the product of step 3: L-Homoserine <=> O-Phospho-L-homoserine. ATP + L-Homoserine <=> ADP + O-Phospho-L-homoserine (R01771, EC 2.7.1.39). Catalysed by homoserine kinase: GOP56_22190.
7) O-Phospho-L-homoserine <=> L-Cystathionine. Reaction R13363. No gene is listed for this step.
8) L-Cystathionine <=> L-Homocysteine. L-Cystathionine + H2O <=> L-Homocysteine + Ammonia + Pyruvate (R01286, EC 4.4.1.13). Catalysed by cysteine-S-conjugate beta-lyase: GOP56_21410.
9) L-Homocysteine <=> L-Methionine. 5-Methyltetrahydrofolate + L-Homocysteine <=> Tetrahydrofolate + L-Methionine (R00946, EC 2.1.1.13). Catalysed by 5-methyltetrahydrofolate--homocysteine methyltransferase: metH (GOP56_00455); methionine synthase / methylenetetrahydrofolate reductase (NADH): GOP56_00460. Alternatively: 5-Methyltetrahydropteroyltri-L-glutamate + L-Homocysteine <=> Tetrahydropteroyltri-L-glutamate + L-Methionine (R04405, EC 2.1.1.14). Catalysed by 5-methyltetrahydropteroyltriglutamate--homocysteine methyltransferase: metE (GOP56_04805).

[Cobalamin biosynthesis, cobyrinate a,c-diamide => cobalamin (module M00122, complete in this genome)]
1) Cob(II)yrinate a,c diamide <=> Adenosyl cobyrinate a,c diamide. 2 ATP + 2 Cob(II)yrinate a,c diamide + [Reduced NADPH---hemoprotein reductase] <=> 2 Triphosphate + 2 Adenosyl cobyrinate a,c diamide + [Oxidized NADPH---hemoprotein reductase] (R12184, EC 2.5.1.17). Catalysed by cob(I)alamin adenosyltransferase: GOP56_19640; cob(I)alamin adenosyltransferase: GOP56_21860.
2) Adenosyl cobyrinate a,c diamide <=> Adenosyl cobyrinate hexaamide. Adenosyl cobyrinate a,c diamide + 4 L-Glutamine + 4 ATP + 4 H2O <=> Adenosyl cobyrinate hexaamide + 4 L-Glutamate + 4 Orthophosphate + 4 ADP (R05225, EC 6.3.5.10). Catalysed by adenosylcobyric acid synthase: GOP56_21865.
3) Adenosyl cobyrinate hexaamide <=> Adenosyl cobinamide. ATP + Adenosyl cobyrinate hexaamide + (R)-1-Aminopropan-2-ol <=> ADP + Orthophosphate + Adenosyl cobinamide (R07302, EC 6.3.1.10). Catalysed by adenosylcobinamide-phosphate synthase: cobD (GOP56_03700).
4) Adenosyl cobinamide <=> Adenosyl cobinamide phosphate. Adenosyl cobinamide + ATP <=> Adenosyl cobinamide phosphate + ADP (R05221, EC 2.7.1.156). Catalysed by adenosylcobinamide kinase / adenosylcobinamide-phosphate guanylyltransferase: cobU (GOP56_03680). Alternatively: Adenosyl cobinamide + GTP <=> Adenosyl cobinamide phosphate + GDP (R06558, EC 2.7.1.156). Catalysed by adenosylcobinamide kinase / adenosylcobinamide-phosphate guanylyltransferase: cobU.
- Alternative to steps 3-4: Adenosyl cobyrinate hexaamide <=> Adenosyl cobinamide phosphate. Adenosyl cobyrinate hexaamide + D-1-Aminopropan-2-ol O-phosphate + ATP <=> Adenosyl cobinamide phosphate + ADP + Orthophosphate (R06529, EC 6.3.1.10). Catalysed by adenosylcobinamide-phosphate synthase: cobD.
5) Adenosyl cobinamide phosphate <=> Adenosine-GDP-cobinamide. Adenosyl cobinamide phosphate + GTP <=> Adenosine-GDP-cobinamide + Diphosphate (R05222, EC 2.7.7.62). Catalysed by adenosylcobinamide kinase / adenosylcobinamide-phosphate guanylyltransferase: cobU.
6) New starting compound: Dimethylbenzimidazole <=> N1-(5-Phospho-alpha-D-ribosyl)-5,6-dimethylbenzimidazole. Nicotinate D-ribonucleotide + Dimethylbenzimidazole <=> Nicotinate + N1-(5-Phospho-alpha-D-ribosyl)-5,6-dimethylbenzimidazole + H+ (R04148, EC 2.4.2.21). Catalysed by nicotinate-nucleotide--dimethylbenzimidazole phosphoribosyltransferase: cobT (GOP56_03670).
7) N1-(5-Phospho-alpha-D-ribosyl)-5,6-dimethylbenzimidazole <=> alpha-Ribazole. N1-(5-Phospho-alpha-D-ribosyl)-5,6-dimethylbenzimidazole + H2O <=> alpha-Ribazole + Orthophosphate (R04594, EC 3.1.3.73). Catalysed by alpha-ribazole phosphatase: GOP56_03690.
8) Adenosine-GDP-cobinamide + alpha-Ribazole <=> Cobamide coenzyme. Cobamide coenzyme + GMP <=> Adenosine-GDP-cobinamide + alpha-Ribazole (R05223, EC 2.7.8.26). Catalysed by adenosylcobinamide-GDP ribazoletransferase: cobS (GOP56_03685).

[Pimeloyl-ACP biosynthesis, BioC-BioH pathway, malonyl-ACP => pimeloyl-ACP (module M00572, complete in this genome)]
1) Malonyl-[acyl-carrier protein] <=> Malonyl-[acp] methyl ester. S-Adenosyl-L-methionine + Malonyl-[acyl-carrier protein] <=> S-Adenosyl-L-homocysteine + Malonyl-[acp] methyl ester (R09543, EC 2.1.1.197). Catalysed by malonyl-CoA O-methyltransferase: bioC (GOP56_15975).
2) Malonyl-[acp] methyl ester <=> 3-Ketoglutaryl-[acp] methyl ester. Malonyl-[acp] methyl ester + Malonyl-[acyl-carrier protein] <=> 3-Ketoglutaryl-[acp] methyl ester + CO2 + Acyl-carrier protein (R10115, EC 2.3.1.179). Catalysed by 3-oxoacyl-[acyl-carrier-protein] synthase II: GOP56_03990, fabF, GOP56_18875.
3) 3-Ketoglutaryl-[acp] methyl ester <=> 3-Hydroxyglutaryl-[acp] methyl ester. 3-Ketoglutaryl-[acp] methyl ester + NADPH + H+ <=> 3-Hydroxyglutaryl-[acp] methyl ester + NADP+ (R10116, EC 1.1.1.100). Catalysed by 3-oxoacyl-[acyl-carrier protein] reductase: fabG, GOP56_08235.
4) 3-Hydroxyglutaryl-[acp] methyl ester <=> Enoylglutaryl-[acp] methyl ester. 3-Hydroxyglutaryl-[acp] methyl ester <=> Enoylglutaryl-[acp] methyl ester + H2O (R10117, EC 4.2.1.59). Catalysed by 3-hydroxyacyl-[acyl-carrier-protein] dehydratase: fabZ.
5) Enoylglutaryl-[acp] methyl ester <=> Glutaryl-[acp] methyl ester. Enoylglutaryl-[acp] methyl ester + NADPH + H+ <=> Glutaryl-[acp] methyl ester + NADP+ (R10118, EC 1.3.1.10). Catalysed by enoyl-[acyl-carrier protein] reductase I: fabI.
6) Glutaryl-[acp] methyl ester <=> 3-Ketopimeloyl-[acp] methyl ester. Glutaryl-[acp] methyl ester + Malonyl-[acyl-carrier protein] <=> 3-Ketopimeloyl-[acp] methyl ester + CO2 + Acyl-carrier protein (R10119, EC 2.3.1.179). Catalysed by 3-oxoacyl-[acyl-carrier-protein] synthase II: GOP56_03990, fabF, GOP56_18875.
